TBhypo3815_SEED_model (celawson87/reverseEcology): Pyrimidine metabolism
Organism: an organism or community that the file does not name
20 reactions and 16 genes.
The model file names no subsystems; reactions are grouped by the subsystem or pathway that their identifiers have in BiGG, VMH, KEGG or MetaCyc, so a group may be only a fragment of its pathway.

1. ATP:nucleoside-diphosphate phosphatransferase, EC 2.7.4.6
   ATP + dUDP ⇌ dUTP + ADP  (cytosol_0)
   Genes: TBhypo3815_CDS_3140

2. dUTP nucleotidohydrolase, EC 3.6.1.23
   dUTP + H2O → PPi + dUMP  (cytosol_0)
   Genes: TBhypo3815_CDS_3827

3. ATP:nucleoside-diphosphate phosphatransferase, EC 2.7.4.6
   ATP + UDP ⇌ UTP + ADP  (cytosol_0)
   Genes: TBhypo3815_CDS_3140

4. UTP:ammonia ligase(ADP-forming), EC 6.3.4.2
   ATP + NH3 + UTP ⇌ 2 H+ + Phosphate + ADP + CTP  (cytosol_0)
   Genes: TBhypo3815_CDS_3836

5. ATP:nucleoside-diphosphate phosphatransferase, EC 2.7.4.6
   ATP + CDP ⇌ ADP + CTP  (cytosol_0)
   Genes: TBhypo3815_CDS_3140

6. UTP:ammonia ligase(ADP-forming), EC 6.3.4.2
   ATP + H2O + UTP + L-Glutamine → 2 H+ + Phosphate + L-Glutamate + ADP + CTP  (cytosol_0)
   Genes: TBhypo3815_CDS_3836

7. Cytidine aminohydrolase, EC 3.5.4.5
   Cytidine + H+ + H2O → Uridine + NH3  (cytosol_0)
   Genes: TBhypo3815_CDS_3942

8. ATP:CMP phosphotransferase, EC 2.7.4.14
   ATP + dCMP ⇌ dCDP + ADP  (cytosol_0)
   Genes: TBhypo3815_CDS_4027

9. ATP:nucleoside-diphosphate phosphatransferase, EC 2.7.4.6
   ATP + dCDP ⇌ dCTP + ADP  (cytosol_0)
   Genes: TBhypo3815_CDS_3140

10. UMP:pyrophosphate phosphoribosyltransferase, EC 2.4.2.9
   Uracil + PRPP → UMP + PPi  (cytosol_0)
   Genes: TBhypo3815_CDS_4325 and TBhypo3815_CDS_4325

11. Uracil hydro-lyase (adding D-ribose 5-phosphate), EC 4.2.1.70
   Uracil + ribose-5-phosphate → H2O + Pseudouridine 5'-phosphate  (cytosol_0)
   Genes: unknown genes and TBhypo3815_CDS_2977 and unknown gene and TBhypo3815_CDS_3499

12. ATP:CMP phosphotransferase, EC 2.7.4.14
   ATP + CMP ⇌ CDP + ADP  (cytosol_0)
   Genes: TBhypo3815_CDS_4027

13. (S)-Dihydroorotate amidohydrolase, EC 3.5.2.3
   H2O + S-Dihydroorotate ⇌ H+ + N-Carbamoyl-L-aspartate  (cytosol_0)
   Genes: TBhypo3815_CDS_4327

14. Deoxycytidine aminohydrolase, EC 3.5.4.5
   H+ + H2O + Deoxycytidine → Deoxyuridine + NH3  (cytosol_0)
   Genes: TBhypo3815_CDS_3942

15. Carbon-dioxide:L-glutamine amido-ligase (ADP-forming,, EC 6.3.5.5
   2 ATP + H2O + L-Glutamine + H2CO3 → H+ + Phosphate + Carbamoylphosphate + L-Glutamate + 2 ADP  (cytosol_0)
   Genes: TBhypo3815_CDS_4328 and TBhypo3815_CDS_4329

16. Carbamoyl-phosphate:L-aspartate carbamoyltransferase, EC 2.1.3.2
   L-Aspartate + Carbamoylphosphate → 2 H+ + Phosphate + N-Carbamoyl-L-aspartate  (cytosol_0)
   Genes: TBhypo3815_CDS_4326

17. ATP:nucleoside-diphosphate phosphatransferase, EC 2.7.4.6
   ATP + dTDP ⇌ TTP + ADP  (cytosol_0)
   Genes: TBhypo3815_CDS_3140

18. TRDR, EC 1.8.1.9
   trdox + H+ + NADPH ⇌ NADP + trdrd  (cytosol_0)
   Genes: TBhypo3815_CDS_4768 or TBhypo3815_CDS_3684 or TBhypo3815_CDS_4476

19. Orotidine-5'-phosphate:pyrophosphate phosphoribosyltransferase, EC 2.4.2.10
   Orotate + PRPP → PPi + Orotidylic acid  (cytosol_0)
   Genes: TBhypo3815_CDS_2523

20. ITP:cytidine 5'-phosphotransferase, EC 2.7.1.48
   Cytidine + ITP ⇌ IDP + CMP  (cytosol_0)
   Genes: TBhypo3815_CDS_4027